# alpha-Linolenic acid metabolism - Pseudomonas sp. NC02
KEGG pathway psnc00592
Organism: Pseudomonas sp. NC02 (Prokaryotes > Bacteria > other Gammaproteobacteria > Pseudomonas)
Derived from the reference map by orthology, which does not show that the pathway is active here.
Only part of this genome's gene assignments is listed here.
Class: Metabolism > Lipid metabolism

## Reactions
* 3-Oxo-OPC8-CoA => OPC6-CoA. OPC6-CoA + Acetyl-CoA <=> CoA + 3-Oxo-OPC8-CoA (R07891, EC 2.3.1.16). Catalysed by acetyl-CoA acyltransferase: fadA (C0058_08735), C0058_10025.
* 3-Oxo-OPC6-CoA => OPC4-CoA. OPC4-CoA + Acetyl-CoA <=> CoA + 3-Oxo-OPC6-CoA (R07895, EC 2.3.1.16). Catalysed by acetyl-CoA acyltransferase: fadA, C0058_10025.
* 3-Oxo-OPC4-CoA => (+)-7-Isojasmonic acid CoA. (+)-7-Isojasmonic acid CoA + Acetyl-CoA <=> CoA + 3-Oxo-OPC4-CoA (R07899, EC 2.3.1.16). Catalysed by acetyl-CoA acyltransferase: fadA, C0058_10025.
